One subsystem of Lreu_draft_2 (Lactobacillus_reuteri_MM41A_GEM), a genome-scale metabolic model of Limosilactobacillus reuteri: 3 reactions and 6 genes.
The model file names no subsystems; reactions are grouped by the subsystem or pathway that their identifiers have in BiGG, VMH, KEGG or MetaCyc, so a group may be only a fragment of its pathway.

1. Aldose reductase (methylglyoxal), EC 1.1.1.-
   H+ + Methylglyoxal + NADPH → Acetol cytosol + NADP+  (cytosol)
   Genes: (MBLCLPDI_01445 or MBLCLPDI_02063 or b0207_missing or b3001_missing) or (MBLCLPDI_02000)

2. Aldose reductase (methylglyoxal) (nadh)
   H+ + Methylglyoxal + NADH → Acetol cytosol + NAD+  (cytosol)
   Genes: MBLCLPDI_01390

3. D-Lactaldehyde:NAD+ 1-oxidoreductase, EC 1.1.1.78, 1.1.1.79
   H+ + Methylglyoxal + NADH → D-Lactaldehyde + NAD+  (cytosol)
   Genes: MBLCLPDI_02000

Subsystem: Methylglyoxal Metabolism